Purine and Pyrimidine Biosynthesis in an organism or community that the file does not name
Subsystem of SRR9219860.asm1 (Gibbons-Lab/2021_microbiome_course_data), a genome-scale metabolic model of an organism or community that the file does not name. It holds 31 reactions and 42 genes.
The model file names no subsystems; reactions are grouped by the subsystem or pathway that their identifiers have in BiGG, VMH, KEGG or MetaCyc, so a group may be only a fragment of its pathway.

reaction | equation | compartment | EC | gene rule | PMID
AIRC3: Phosphoribosylaminoimidazole carboxylase (mutase rxn) | 5-amino-1-(5-phospho-D-ribosyl)imidazole-4-carboxylate ⇌ 5-phosphoribosyl-5-carboxyaminoimidazole | cytosol | 5.4.99.18 | k141_2386_23 | -
AIRSK: Aminoimidazole riboside kinase | Aminoimidazole-riboside + ATP → ADP + 5-amino-1-(5-phospho-D-ribosyl)imidazole + 3 H+ | cytosol | - | k141_2208_98 | -
AIRC2: Phosphoribosylaminoimidazole carboxylase | 5-amino-1-(5-phospho-D-ribosyl)imidazole + ATP + Bicarbonate → 5-phosphoribosyl-5-carboxyaminoimidazole + ADP + H+ + Phosphate | cytosol | 6.3.4.18 | k141_2386_24 | -
ASPCT: Aspartate carbamoyltransferase | L-Aspartate + Carbamoyl phosphate → N-Carbamoyl-L-aspartate + H+ + Phosphate | cytosol | 2.1.3.2 | k141_1757_2 or k141_1825_15 or k141_1825_211 or (k141_1825_14 and k141_1825_15) | -
DHORTS: Dihydroorotase | (S)-Dihydroorotate + H2O ⇌ N-Carbamoyl-L-aspartate + H+ | cytosol | 3.5.2.3 | k141_1589_35 or k141_1825_15 or k141_1825_90 or k141_2230_1 or k141_2386_34 | -
CTPS2: CTP synthase (glutamine) | ATP + L-Glutamine + H2O + UTP → ADP + CTP + L-Glutamate + 2 H+ + Phosphate | cytosol | 6.3.4.2 | k141_1056_128 | -
DHORD2: Dihydoorotic acid dehydrogenase (quinone8) | (S)-Dihydroorotate + Ubiquinone-8 → Orotate + Ubiquinol-8 | cytosol | - | k141_257_2 or k141_263_70 | -
ORPT: Orotate phosphoribosyltransferase | Orotidine 5'-phosphate + Diphosphate ⇌ Orotate + 5-Phospho-alpha-D-ribose 1-diphosphate | cytosol | 2.4.2.10 | k141_713_46 | -
GLUPRT: Glutamine phosphoribosyldiphosphate amidotransferase | L-Glutamine + H2O + 5-Phospho-alpha-D-ribose 1-diphosphate → L-Glutamate + Diphosphate + 5-Phospho-beta-D-ribosylamine | cytosol | 2.4.2.14 | k141_2208_62 | -
PRAGSr: Phosphoribosylglycinamide synthase | ATP + Glycine + 5-Phospho-beta-D-ribosylamine ⇌ ADP + N1-(5-Phospho-D-ribosyl)glycinamide + H+ + Phosphate | cytosol | 6.3.4.13 | k141_2452_2 | -
GARFT: Phosphoribosylglycinamide formyltransferase | 10-Formyltetrahydrofolate + N1-(5-Phospho-D-ribosyl)glycinamide ⇌ N2-Formyl-N1-(5-phospho-D-ribosyl)glycinamide + H+ + 5,6,7,8-Tetrahydrofolate | cytosol | 2.1.2.2 | k141_2208_234 or k141_2452_2 or k141_624_119 | -
PRFGS: Phosphoribosylformylglycinamidine synthase | ATP + N2-Formyl-N1-(5-phospho-D-ribosyl)glycinamide + L-Glutamine + H2O → ADP + 2-(Formamido)-N1-(5-phospho-D-ribosyl)acetamidine + L-Glutamate + 2 H+ + Phosphate | cytosol | 6.3.5.3 | k141_2208_295 | -
PRAIS: Phosphoribosylaminoimidazole synthase | ATP + 2-(Formamido)-N1-(5-phospho-D-ribosyl)acetamidine → ADP + 5-amino-1-(5-phospho-D-ribosyl)imidazole + H+ + Phosphate | cytosol | 6.3.3.1 | k141_2208_233 or k141_2452_2 | -
AICART: Phosphoribosylaminoimidazolecarboxamide formyltransferase | 10-Formyltetrahydrofolate + 5-Amino-1-(5-Phospho-D-ribosyl)imidazole-4-carboxamide ⇌ 5-Formamido-1-(5-phospho-D-ribosyl)imidazole-4-carboxamide + 5,6,7,8-Tetrahydrofolate | cytosol | 2.1.2.3 | k141_2452_1 | -
IMPC: IMP cyclohydrolase | H2O + IMP ⇌ 5-Formamido-1-(5-phospho-D-ribosyl)imidazole-4-carboxamide | cytosol | 2.1.2.3, 3.5.4.10 | k141_2452_1 | -
GART: GAR transformylase-T | ATP + Formate + N1-(5-Phospho-D-ribosyl)glycinamide → ADP + N2-Formyl-N1-(5-phospho-D-ribosyl)glycinamide + H+ + Phosphate | cytosol | 2.1.2.- | k141_2208_234 or k141_624_119 | -
DHORD5: Dihydroorotic acid (menaquinone-8) | (S)-Dihydroorotate + Menaquinone 8 → Menaquinol 8 + Orotate | cytosol | - | k141_257_2 or k141_263_70 | -
DHORDi: Dihydoorotic acid dehydrogenase  irreversible | (S)-Dihydroorotate + O2 → Hydrogen peroxide + Orotate | cytosol | 1.3.99.11 | k141_2146_104 or k141_263_70 | -
OMPDC: Orotidine-5'-phosphate decarboxylase | H+ + Orotidine 5'-phosphate → CO2 + UMP | cytosol | 4.1.1.23 | k141_360_118 or k141_713_46 | -
PRASCSi: Phosphoribosylaminoimidazolesuccinocarboxamide synthase | 5-amino-1-(5-phospho-D-ribosyl)imidazole-4-carboxylate + L-Aspartate + ATP → (S)-2-[5-Amino-1-(5-phospho-D-ribosyl)imidazole-4-carboxamido]succinate + ADP + H+ + Phosphate | cytosol | 6.3.2.6 | k141_2208_210 | -
ADSL2r: Adenylosuccinate lyase | (S)-2-[5-Amino-1-(5-phospho-D-ribosyl)imidazole-4-carboxamido]succinate ⇌ 5-Amino-1-(5-Phospho-D-ribosyl)imidazole-4-carboxamide + Fumarate | cytosol | 4.3.2.2 | k141_1175_1 or k141_1589_105 or k141_2058_1 | -
ADSL1r: Adenylsuccinate lyase | N6-(1,2-Dicarboxyethyl)-AMP ⇌ AMP + Fumarate | cytosol | 4.3.2.2 | k141_1175_1 or k141_1589_105 or k141_2058_1 | -
DHORDfum: Fumarate dependent DHORD | (S)-Dihydroorotate + Fumarate → Orotate + Succinate | cytosol | 1.3.98.1 | k141_263_70 | -
PSURIK: Pseudouridine kinase | ATP + Pseudouridine → ADP + H+ + Pseudouridine 5 phosphate | cytosol | - | k141_2146_85 | -
YUMPS: YUMP synthetase | Alpha-D-Ribose 5-phosphate + Uracil ⇌ H2O + Pseudouridine 5 phosphate | cytosol | - | k141_1364_99 or k141_1825_236 or k141_2146_86 or (k141_1974_55 and k141_2146_67 and k141_360_104) | -
ADSS: Adenylosuccinate synthase | L-Aspartate + GTP + IMP → N6-(1,2-Dicarboxyethyl)-AMP + GDP + 2 H+ + Phosphate | cytosol | 6.3.4.4 | k141_1042_4 or k141_1616_1 or k141_244_171 | -
GK2: Guanylate kinase  GMPdATP | DATP + GMP ⇌ DADP + GDP | cytosol | 2.7.4.8 | k141_713_20 | -
GMPR: GMP reductase | GMP + 2 H+ + Nicotinamide adenine dinucleotide phosphate - reduced → IMP + Nicotinamide adenine dinucleotide phosphate + Ammonium | cytosol | 1.7.1.7 | k141_1825_280 | -
IMPD: IMP dehydrogenase | H2O + IMP + Nicotinamide adenine dinucleotide → H+ + Nicotinamide adenine dinucleotide - reduced + Xanthosine 5'-phosphate | cytosol | 1.1.1.205 | k141_2208_243 | -
GMPS: GMP synthase | ATP + Ammonium + Xanthosine 5'-phosphate → AMP + GMP + 2 H+ + Diphosphate | cytosol | 6.3.5.2 | k141_2208_242 | -
GMPS2: GMP synthase | ATP + L-Glutamine + H2O + Xanthosine 5'-phosphate → AMP + L-Glutamate + GMP + 2 H+ + Diphosphate | cytosol | 6.3.5.2 | k141_2208_242 | -